Path2Models BMID000000141932: Butanoate metabolism
Organism: Rhizobium fredii (strain HH103)
22 reactions and 45 genes.
The model assigns no subsystems; reactions are grouped by the KEGG pathway of their KEGG reaction, so a group may be only a fragment of its pathway. Arrows are two-way because the pipeline did not curate directions.

1. (S)-3-Hydroxybutanoyl-CoA hydro-lyase (MNXR1863_i), EC 4.2.1.-, 4.2.1.116, 4.2.1.17, 4.2.1.55
   H2O + crotonoyl-CoA(4-) ⇌ (S)-3-hydroxybutanoyl-CoA(4-)  (intracellular)
   Genes: SFHH103_00188 or SFHH103_03967 or SFHH103_05143

2. (S)-3-Hydroxybutanoyl-CoA:NAD+ oxidoreductase (MNXR2899_i), EC 1.1.1.157, 1.1.1.211, 1.1.1.35
   H(+) + NADH(2-) + acetoacetyl-CoA(4-) ⇌ (S)-3-hydroxybutanoyl-CoA(4-) + NAD(+)  (intracellular)
   Genes: SFHH103_00188 or SFHH103_02459 or SFHH103_02616

3. (S)-3-Hydroxybutanoyl-CoA 3-epimerase (MNXR6494_i), EC 5.1.2.3
   (R)-3-hydroxybutanoyl-CoA(4-) ⇌ (S)-3-hydroxybutanoyl-CoA(4-)  (intracellular)
   Genes: SFHH103_00188

4. (S)-3-Hydroxybutanoyl-CoA:NADP+ oxidoreductase (MNXR5688_i), EC 1.1.1.157, 1.1.1.35
   H(+) + acetoacetyl-CoA(4-) + NADPH ⇌ (S)-3-hydroxybutanoyl-CoA(4-) + NADP(+)  (intracellular)
   Genes: SFHH103_02616 or SFHH103_00188 or SFHH103_02459

5. Succinate-semialdehyde:NADP+ oxidoreductase (MNXR4910_i), EC 1.2.1.16, 1.2.1.79
   2 H(+) + succinate(2-) + NADPH ⇌ 4-oxobutanoate + H2O + NADP(+)  (intracellular)
   Genes: SFHH103_05679 or SFHH103_06188 or SFHH103_06576 or SFHH103_06681

6. (R)-3-Hydroxybutanoyl-CoA:NADP+ oxidoreductase (MNXR11014_i), EC 1.1.1.36
   H(+) + acetoacetyl-CoA(4-) + NADPH ⇌ (R)-3-hydroxybutanoyl-CoA(4-) + NADP(+)  (intracellular)
   Genes: SFHH103_03289

7. R04254 (MNXR36007_i), EC 2.3.1.-
   CoA + poly(3-hydroxybutyrate) ⇌ (R)-3-hydroxybutanoyl-CoA(4-)  (intracellular)
   Genes: SFHH103_01298 or SFHH103_02565

8. Succinate-semialdehyde:NAD+ oxidoreductase (MNXR4909_i), EC 1.2.1.16, 1.2.1.24
   2 H(+) + NADH(2-) + succinate(2-) ⇌ 4-oxobutanoate + H2O + NAD(+)  (intracellular)
   Genes: SFHH103_05679 or SFHH103_06188 or SFHH103_06576 or SFHH103_06681

9. (R)-3-Hydroxybutanoate:NAD+ oxidoreductase (MNXR943_i), EC 1.1.1.30
   (R)-3-hydroxybutanoate + NAD(+) ⇌ H(+) + NADH(2-) + acetoacetate  (intracellular)
   Genes: SFHH103_06066

10. (S)-3-hydroxy-3-methylglutaryl-CoA acetoacetate-lyase (acetyl-CoA-forming) (MNXR2984_i), EC 4.1.3.4
   acetoacetate + acetyl-CoA(4-) ⇌ (3S)-3-hydroxy-3-methylglutaryl-CoA(5-)  (intracellular)
   Genes: SFHH103_05991

11. Acetoacetate:CoA ligase (AMP-forming) (MNXR302_i), EC 6.2.1.16
   diphosphate(3-) + acetoacetyl-CoA(4-) + AMP ⇌ CoA + acetoacetate + ATP  (intracellular)
   Genes: SFHH103_00379

12. (R)-Malate:NAD+ oxidoreductase (decarboxylating) (MNXR3382_i), EC 1.1.1.83
   (R)-malate(2-) + NAD(+) ⇌ NADH(2-) + CO(2) + pyruvate  (intracellular)
   Genes: SFHH103_06187

13. pyruvate:pyruvate acetaldehydetransferase (decarboxylating) (MNXR392_i), EC 2.2.1.6, 4.1.3.18
   H(+) + 2 pyruvate ⇌ CO(2) + 2-acetyllactate  (intracellular)
   Genes: SFHH103_00218 or SFHH103_01283 or SFHH103_01952 or SFHH103_01953 or SFHH103_02033 or SFHH103_03104 or SFHH103_06239 or SFHH103_06460 or SFHH103_06744

14. pyruvate:ferredoxin 2-oxidoreductase (CoA-acetylating) (MNXR56605_i), EC 1.2.7.-, 1.2.7.1
   H(+) + CO(2) + reduced ferredoxin + acetyl-CoA(4-) ⇌ CoA + oxidized ferredoxin + pyruvate  (intracellular)
   Genes: SFHH103_01168 or SFHH103_01169 or SFHH103_01170 or SFHH103_01173 or SFHH103_03001 or SFHH103_03154 or SFHH103_04560 or SFHH103_04561 or SFHH103_04562

15. 4-aminobutyrate transaminase (pyruvate dependent) (MNXR22781_i), EC 2.6.1.-, 2.6.1.96
   4-oxobutanoate + L-alanine zwitterion ⇌ 4-aminobutanoate + pyruvate  (intracellular)
   Genes: SFHH103_05678

16. 4-aminobutanoate:2-oxoglutarate aminotransferase (MNXR30569_i), EC 2.6.1.19
   4-oxobutanoate + L-glutamate ⇌ 4-aminobutanoate + 2-oxoglutarate  (intracellular)
   Genes: SFHH103_05678

17. Acetyl-CoA:formate C-acetyltransferase (MNXR4175_i), EC 1.97.1.4, 2.3.1.54
   CoA + pyruvate ⇌ acetyl-CoA(4-) + formate  (intracellular)
   Genes: SFHH103_01168 or SFHH103_01169 or SFHH103_01170 or SFHH103_01173 or SFHH103_03001 or SFHH103_03154 or SFHH103_04560 or SFHH103_04561 or SFHH103_04562

18. Acetyl-CoA:acetyl-CoA C-acetyltransferase (MNXR341_i), EC 2.3.1.16, 2.3.1.9
   CoA + acetoacetyl-CoA(4-) ⇌ 2 acetyl-CoA(4-)  (intracellular)
   Genes: SFHH103_00189 or SFHH103_00563 or SFHH103_03002 or SFHH103_03290

19. (R,R)-Butane-2,3-diol:NAD+ oxidoreductase (MNXR5668_i), EC 1.1.1.4
   H(+) + NADH(2-) + (R)-acetoin ⇌ (R,R)-butane-2,3-diol + NAD(+)  (intracellular)
   Genes: SFHH103_05814

20. (R)-Acetoin:NAD+ oxidoreductase (MNXR9072_i), EC 1.1.1.303, 1.1.1.4, 1.1.1.5
   H(+) + NADH(2-) + butane-2,3-dione ⇌ (R)-acetoin + NAD(+)  (intracellular)
   Genes: SFHH103_05814

21. Succinate:ubiquinone oxidoreductase (MNXR35686_i), EC 1.3.5.1
   succinate(2-) + Ubiquinone ⇌ Ubiquinol + fumarate(2-)  (intracellular)
   Genes: SFHH103_03166 or SFHH103_03167 or SFHH103_03168 or SFHH103_03169

22. Maleate cis-trans-isomerase (MNXR3385_i), EC 5.2.1.1
   fumarate(2-) ⇌ maleate(2-)  (intracellular)
   Genes: SFHH103_04915

Genes: SFHH103_00188, SFHH103_02459, SFHH103_02616, SFHH103_03967, SFHH103_05143, SFHH103_00189, SFHH103_00563, SFHH103_03002, SFHH103_03290, SFHH103_05991, SFHH103_06066, SFHH103_05679, SFHH103_06188, SFHH103_06576, SFHH103_06681, SFHH103_05678, SFHH103_00218, SFHH103_01283, SFHH103_01952, SFHH103_01953, SFHH103_02033, SFHH103_03104, SFHH103_06239, SFHH103_06460, SFHH103_06744, SFHH103_03289, SFHH103_00379, SFHH103_01298, SFHH103_02565, SFHH103_06187, SFHH103_04915, SFHH103_05814, SFHH103_01168, SFHH103_01169, SFHH103_01170, SFHH103_01173, SFHH103_03001, SFHH103_03154, SFHH103_04560, SFHH103_04561, SFHH103_04562, SFHH103_03166, SFHH103_03167, SFHH103_03168, SFHH103_03169